One subsystem of 438033.10 (emmamglass/ProbioticsAndWomensHealth), a genome-scale metabolic model of Ruminococcus gauvreauii: 4 reactions and 1 gene.
The model file names no subsystems; reactions are grouped by the subsystem or pathway that their identifiers have in BiGG, VMH, KEGG or MetaCyc, so a group may be only a fragment of its pathway.
Gene identifiers with a prefix, such as pkd:F8A10_03980, appear to be sequence matches in KEGG and can belong to other species.

- Ethylenzene => Styrene + 2 H+ in the cytosol. rxn03724 (EC 1.14.12.12), encoded by pkd:F8A10_03980.
- NADH + O2 + H+ + Ethylenzene => (S)-1-Phenylethanol + H2O + NAD in the cytosol. rxn11656 (EC 1.14.12.12), encoded by pkd:F8A10_03980.
- NADH + O2 + H+ + (S)-1-Phenylethanol => Acetophenone + 2 H2O + NAD in the cytosol. rxn11657 (EC 1.14.12.12), encoded by pkd:F8A10_03980.
- O2 + 2 Acetophenone => 2 2-Hydroxyacetophenone in the cytosol. rxn03727 (EC 1.14.12.12), encoded by pkd:F8A10_03980.

Subsystem: Ethylbenzene degradation